Cardiolipin Biosynthesis CL(20:5(5Z,8Z,11Z,14Z,17Z)/20:4(5Z,8Z,11Z,14Z)/18:0/20:2(11Z,14Z)) (SMP0336508)

Organism: Mus musculus
Category: Metabolite Pathway / Metabolic

Description:
Cardiolipin (CL) is an important component of the inner mitochondrial membrane where it constitutes about 20% of the total lipid composition. It is essential for the optimal function of numerous enzymes that are involved in mitochondrial energy metabolism (Wikipedia). Cardiolipin biosynthesis occurs mainly in the mitochondria, but there also exists an alternative synthesis route for CDP-diacylglycerol that takes place in the endoplasmic reticulum. This second route may supplement this pathway. All membrane-localized enzymes are coloured dark green in the image. First, dihydroxyacetone phosphate (or glycerone phosphate) from glycolysis is used by the cytosolic enzyme glycerol-3-phosphate dehydrogenase [NAD(+)] to synthesize sn-glycerol 3-phosphate. Second, the mitochondrial outer membrane enzyme glycerol-3-phosphate acyltransferase esterifies an acyl-group to the sn-1 position of sn-glycerol 3-phosphate to form 1-acyl-sn-glycerol 3-phosphate (lysophosphatidic acid or LPA). Third, the enzyme 1-acyl-sn-glycerol-3-phosphate acyltransferase converts LPA into phosphatidic acid (PA or 1,2-diacyl-sn-glycerol 3-phosphate) by esterifying an acyl-group to the sn-2 position of the glycerol backbone. PA is then transferred to the inner mitochondrial membrane to continue cardiolipin synthesis. Fourth, magnesium-dependent phosphatidate cytidylyltransferase catalyzes the conversion of PA into CDP-diacylglycerol. Fifth, CDP-diacylglycerol--glycerol-3-phosphate 3-phosphatidyltransferase synthesizes phosphatidylglycerophosphate (PGP). Sixth, phosphatidylglycerophosphatase and protein-tyrosine phosphatase dephosphorylates PGP to form phosphatidylglycerol (PG). Last, cardiolipin synthase catalyzes the synthesis of cardiolipin by transferring a phosphatidyl group from a second CDP-diacylglycerol to PG. It requires a divalent metal cation cofactor.

References:
PMID 3027100, PMID 3755721, PMID 3015943, PMID 1721057, PMID 16682971, PMID 16141072